One subsystem of KBase model GCF_000012925.1, a genome-scale metabolic model of Geobacter metallireducens GS-15: 39 reactions and 32 genes.
The model file names no subsystems; reactions are grouped by the subsystem or pathway that their identifiers have in BiGG, VMH, KEGG or MetaCyc, so a group may be only a fragment of its pathway.

reaction | equation | compartment | EC | gene rule | PMID
guanosine-3',5'-bis(diphosphate) 3'-diphosphohydrolase | H2O + Guanosine 3',5'-bis(diphosphate) → PPi + GDP | cytosol | 3.1.7.2 | GMET_RS11720 | -
ATP:AMP phosphotransferase | ATP + AMP + H+ ⇌ 2 ADP | cytosol | 2.7.4.3 | GMET_RS03255 | -
Adenine aminohydrolase | H2O + H+ + Adenine → NH3 + HYXN | cytosol | 3.5.4.2 | GMET_RS11180 and GMET_RS11175 and GMET_RS11085 | -
IMP:diphosphate phospho-D-ribosyltransferase | PRPP + HYXN → PPi + H+ + IMP | cytosol | 2.4.2.8 | GMET_RS13615 | -
IMP:L-aspartate ligase (GDP-forming) | GTP + L-Aspartate + IMP → Phosphate + GDP + 2 H+ + Adenylosuccinate | cytosol | 6.3.4.4 | GMET_RS16335 | -
N6-(1,2-dicarboxyethyl)AMP AMP-lyase (fumarate-forming) | Adenylosuccinate ⇌ AMP + Fumarate | cytosol | 4.3.2.2 | GMET_RS09815 | -
1-(5'-Phosphoribosyl)-5-amino-4-(N-succinocarboxamide)-imidazole AMP-lyase | SAICAR ⇌ H+ + Fumarate + AICAR | cytosol | 4.3.2.2 | GMET_RS09815 | -
10-Formyltetrahydrofolate:5'-phosphoribosyl-5-amino-4-imidazolecarboxamide formyltransferase | 10-Formyltetrahydrofolate + AICAR ⇌ Tetrahydrofolate + FAICAR | cytosol | 2.1.2.3 | GMET_RS14580 | -
10-Formyltetrahydrofolate:5'-phosphoribosylglycinamide formyltransferase | 10-Formyltetrahydrofolate + GAR ⇌ H+ + Tetrahydrofolate + N-Formyl-GAR | cytosol | 2.1.2.2 | GMET_RS09290 | -
5'-Phosphoribosylformylglycinamide:L-glutamine amido-ligase (ADP-forming) | H2O + ATP + L-Glutamine + N-Formyl-GAR → ADP + Phosphate + L-Glutamate + H+ + 5'-Phosphoribosylformylglycinamidine | cytosol | 6.3.5.3 | GMET_RS09805 and GMET_RS09800 | -
2-(Formamido)-N1-(5-phosphoribosyl)acetamidine cyclo-ligase (ADP-forming) | ATP + 5'-Phosphoribosylformylglycinamidine ⇌ ADP + Phosphate + H+ + AIR | cytosol | 6.3.3.1 | GMET_RS09285 | -
IMP 1,2-hydrolase (decyclizing) | H2O + IMP ⇌ FAICAR | cytosol | 2.1.2.3, 3.5.4.10 | GMET_RS14580 | -
IMP:NAD+ oxidoreductase | H2O + NAD + IMP ⇌ NADH + H+ + XMP | cytosol | 1.1.1.205 | GMET_RS11560 | -
Xanthosine-5'-phosphate:ammonia ligase (AMP-forming) | ATP + NH3 + XMP → PPi + AMP + 3 H+ + GMP | cytosol | 6.3.4.1, 6.3.5.2 | - | -
ATP:GMP phosphotransferase | ATP + H+ + GMP ⇌ ADP + GDP | cytosol | 2.7.4.8 | GMET_RS11730 | -
hypoxanthine:NAD+ oxidoreductase | H2O + NAD + HYXN ⇌ NADH + H+ + XAN | cytosol | 1.17.1.4 | GMET_RS10765 or GMET_RS10755 or GMET_RS10760 | -
xanthine:NAD+ oxidoreductase | H2O + NAD + XAN → NADH + H+ + Urate | cytosol | 1.1.1.204, 1.17.1.4 | GMET_RS10760 and GMET_RS10755 and GMET_RS10765 | -
XMP:pyrophosphate phosphoribosyltransferase | PRPP + XAN → PPi + H+ + XMP | cytosol | 2.4.2.22, 2.4.2.8 | GMET_RS13615 | -
1-(5-Phospho-D-ribosyl)-5-amino-4-imidazolecarboxylate carboxy-lyase | H+ + 5'-Phosphoribosyl-4-carboxy-5-aminoimidazole → CO2 + AIR | cytosol | 4.1.1.21 | GMET_RS14570 or GMET_RS14570 | -
rxn04457 | 5-Hydroxy-2-oxo-4-ureido-2,5-dihydro-1H-imidazole-5-carboxylate → CO2 + (R)-Allantoin | cytosol | - | - | -
AMP:diphosphate phospho-D-ribosyltransferase | PRPP + Adenine → PPi + AMP + H+ | cytosol | 2.4.2.7, 2.4.2.8 | GMET_RS07170 | -
5-phosphoribosylamine:diphosphate phospho-alpha-D-ribosyltransferase (glutamate-amidating) | H2O + L-Glutamine + PRPP → PPi + L-Glutamate + H+ + 5-Phosphoribosylamine | cytosol | 2.4.2.14 | GMET_RS09795 | -
5-Phospho-D-ribosylamine:glycine ligase (ADP-forming) | ATP + Glycine + 5-Phosphoribosylamine → ADP + Phosphate + H+ + GAR | cytosol | 6.3.4.13 | GMET_RS14575 | -
ATP:GDP phosphotransferase | ATP + GDP ⇌ ADP + GTP | cytosol | 2.7.4.6 | GMET_RS13475 | -
ATP:(d)GMP phosphotransferase | ATP + H+ + dGMP ⇌ ADP + dGDP | cytosol | 2.7.4.12, 2.7.4.8 | GMET_RS11730 | -
ATP:dGDP phosphotransferase | ATP + dGDP ⇌ ADP + dGTP | cytosol | 2.7.4.6 | GMET_RS13475 | -
GMP:diphosphate 5-phospho-alpha-D-ribosyltransferase | PRPP + Guanine → PPi + H+ + GMP | cytosol | 2.4.2.22, 2.4.2.7, 2.4.2.8 | GMET_RS13615 | -
1-(5-Phosphoribosyl)-5-amino-4-carboxyimidazole:L-aspartate ligase (ADP-forming) | ATP + L-Aspartate + 5'-Phosphoribosyl-4-carboxy-5-aminoimidazole → ADP + Phosphate + H+ + SAICAR | cytosol | 6.3.2.6 | GMET_RS04585 | -
ATP:IDP phosphotransferase | ATP + IDP ⇌ ADP + ITP | cytosol | 2.7.4.6 | GMET_RS13475 | -
ADPribose ribophosphohydrolase | H2O + ADPribose → AMP + 2 H+ + ribose-5-phosphate | cytosol | 3.6.1.-, 3.6.1.13, 3.6.1.21 | GMET_RS00240 and GMET_RS16585 and GMET_RS01040 and GMET_RS04945 | -
ATP:sulfate adenylyltransferase | ATP + Sulfate ⇌ PPi + APS | cytosol | 2.7.7.4 | GMET_RS14325 or GMET_RS14330 | -
ATP:GTP 3'-diphosphotransferase | ATP + GTP ⇌ AMP + 2 H+ + Guanosine 5'-triphosphate,3'-diphosphate | cytosol | 2.7.6.5 | GMET_RS11720 | -
ATP diphosphate-lyase (cyclizing; 3',5'-cyclic-AMP-forming) | ATP → PPi + H+ + cAMP | cytosol | 4.6.1.1 | GMET_RS15625 or GMET_RS15625 | -
ATP:dAMP phosphotransferase | ATP + H+ + dAMP ⇌ ADP + dADP | cytosol | 2.7.4.11, 2.7.4.3 | GMET_RS03255 | -
ATP:dADP phosphotransferase | ATP + dADP ⇌ ADP + dATP | cytosol | 2.7.4.6 | GMET_RS13475 | -
ATP:carbamate phosphotransferase | ATP + CO2 + NH3 ⇌ ADP + 2 H+ + Carbamoylphosphate | cytosol | 2.7.2.2 | GMET_RS13960 | -
2'-Deoxyguanosine 5'-triphosphate:oxydized-thioredoxin 2'-oxidoreductase | GTP + trdrd → H2O + dGTP + trdox | cytosol | 1.17.4.2 | - | -
2'-Deoxyadenosine 5'-triphosphate:oxydized-thioredoxin 2'-oxidoreductase | ATP + trdrd → H2O + dATP + trdox | cytosol | 1.17.4.2 | - | -
ATP:adenosine 5'-phosphotransferase | ATP + Adenosine → ADP + AMP + H+ | cytosol | 2.7.1.20, 2.7.1.74 | - | -

Subsystem: Purine metabolism